model (segrelab/GEM-mit1002): D-Alanine metabolism
Organism: an organism or community that the file does not name
4 reactions and 3 genes.
The model file names no subsystems; reactions are grouped by the subsystem or pathway that their identifiers have in BiGG, VMH, KEGG or MetaCyc, so a group may be only a fragment of its pathway.

1. alanine racemase (rxn00283_c0), EC 5.1.1.1
   L-Alanine <=> D-Alanine  (cytosol)
   Genes: alr
   Rhea 20252; KEGG R00401; MetaNetX MNXR95693

2. D-Alanine:2-oxoglutarate aminotransferase (rxn00849_c0), EC 2.6.1.21
   2-Oxoglutarate + D-Alanine <=> Pyruvate + D-Glutamate  (cytosol)
   Genes: dat
   Rhea 15872; KEGG R01148; MetaNetX MNXR95696

3. pyruvate reversible transport via proton symport (rxn05469_c0)
   Pyruvate [extracellular space] + H+ [extracellular space] <=> Pyruvate [cytosol] + H+ [cytosol]
   MetaNetX MNXR103385

4. D-AlanineD-Alanine ligase (ADP-forming) (rxn00851_c0), EC 6.3.2.4
   ATP + 2 D-Alanine => ADP + Phosphate + H+ + Ala-Ala  (cytosol)
   Genes: G_WP_049586061.1
   Rhea 11227; KEGG R01150; MetaNetX MNXR95678